One subsystem of KBase model GCF_000747345.1, a genome-scale metabolic model of Bacillus sp. X1(2014): 8 reactions and 5 genes.
The model file names no subsystems; reactions are grouped by the subsystem or pathway that their identifiers have in BiGG, VMH, KEGG or MetaCyc, so a group may be only a fragment of its pathway.

1. 5-methyltetrahydrofolate:NADP+ oxidoreductase, EC 1.5.1.20
   NADP + 5-Methyltetrahydrofolate <-> NADPH + H+ + 5-10-Methylenetetrahydrofolate  (cytosol)
   Genes: HW35_RS06345

2. 5,10-methylenetetrahydrofolate:NADP+ oxidoreductase, EC 1.5.1.5
   NADP + 5-10-Methylenetetrahydrofolate <-> NADPH + 5-10-Methenyltetrahydrofolate  (cytosol)
   Genes: HW35_RS03755

3. 5,10-Methenyltetrahydrofolate 5-hydrolase(decyclizing), EC 3.5.4.9
   H2O + 5-10-Methenyltetrahydrofolate <-> H+ + 10-Formyltetrahydrofolate  (cytosol)
   Genes: HW35_RS02745 or HW35_RS03755

4. Formate:tetrahydrofolate ligase (ADP-forming), EC 6.3.4.3
   ATP + Formate + Tetrahydrofolate <-> ADP + Phosphate + 10-Formyltetrahydrofolate  (cytosol)
   Genes: HW35_RS02745

5. 5-methyltetrahydrofolate:NAD+ oxidoreductase, EC 1.5.1.20
   NAD + 5-Methyltetrahydrofolate <-> NADH + H+ + 5-10-Methylenetetrahydrofolate  (cytosol)
   Genes: HW35_RS06345

6. 5-Formyltetrahydrofolate cyclo-ligase (ADP-forming), EC 6.3.3.2
   ATP + 5-Formyltetrahydrofolate -> ADP + Phosphate + 5-10-Methenyltetrahydrofolate  (cytosol)
   Genes: HW35_RS04035

7. 5,6,7,8-Tetrahydrofolate:NADP+ oxidoreductase, EC 1.5.1.3
   NADP + Tetrahydrofolate <-> NADPH + H+ + Dihydrofolate  (cytosol)
   Genes: HW35_RS02665

8. Dihydrofolate:NADP+ oxidoreductase, EC 1.5.1.3
   NADP + Dihydrofolate <-> NADPH + H+ + Folate  (cytosol)
   Genes: HW35_RS02665

Subsystem: One carbon pool by folate